Pathway: Chloroalkane and chloroalkene degradation - Bacillus cereus AH187
KEGG pathway bcr00625
Organism: Bacillus cereus AH187 (Prokaryotes > Bacteria > Bacilli > Bacillus)
Genes are placed on KEGG's reference pathway by orthology. The organism may not use every step.
Only part of this genome's gene assignments is listed here.
Class: Metabolism > Xenobiotics biodegradation and metabolism

[Reactions]
* Chloroacetaldehyde => Chloroacetic acid. Chloroacetaldehyde + NAD+ + H2O <=> Chloroacetic acid + NADH + H+ (R05286, EC 1.2.1.3). Catalysed by aldehyde dehydrogenase (NAD+): BCAH187_A1438, BCAH187_A2882, BCAH187_A3572, BCAH187_A3579.
* Chloroacetic acid => Glycolate. Chloroacetic acid + H2O <=> Glycolate + Hydrochloric acid (R05287, EC 3.8.1.2). Catalysed by 2-haloacid dehalogenase: BCAH187_A3370, BCAH187_A5588.
* trans-3-Chloro-2-propene-1-ol => trans-3-Chloroallyl aldehyde. trans-3-Chloro-2-propene-1-ol + NAD+ <=> trans-3-Chloroallyl aldehyde + NADH + H+ (R05233, EC 1.1.1.1). Catalysed by S-(hydroxymethyl)glutathione dehydrogenase / alcohol dehydrogenase: BCAH187_A3155, BCAH187_C0241; acetaldehyde dehydrogenase / alcohol dehydrogenase: BCAH187_A4504; alcohol dehydrogenase, propanol-preferring: BCAH187_A2378.
* trans-3-Chloroallyl aldehyde => trans-3-Chloroacrylic acid. trans-3-Chloroallyl aldehyde + H2O <=> trans-3-Chloroacrylic acid + 2 H+ (R05237, EC 1.2.1.3). Catalysed by aldehyde dehydrogenase (NAD+): BCAH187_A1438, BCAH187_A2882, BCAH187_A3572, BCAH187_A3579.
* cis-3-Chloro-2-propene-1-ol => cis-3-Chloroallyl aldehyde. cis-3-Chloro-2-propene-1-ol + NAD+ <=> cis-3-Chloroallyl aldehyde + NADH + H+ (R05234, EC 1.1.1.1). Catalysed by S-(hydroxymethyl)glutathione dehydrogenase / alcohol dehydrogenase: BCAH187_A3155, BCAH187_C0241; acetaldehyde dehydrogenase / alcohol dehydrogenase: BCAH187_A4504; alcohol dehydrogenase, propanol-preferring: BCAH187_A2378.
* cis-3-Chloroallyl aldehyde => cis-3-Chloroacrylic acid. cis-3-Chloroallyl aldehyde + H2O <=> cis-3-Chloroacrylic acid + 2 H+ (R05238, EC 1.2.1.3). Catalysed by aldehyde dehydrogenase (NAD+): BCAH187_A1438, BCAH187_A2882, BCAH187_A3572, BCAH187_A3579.
